One subsystem of AGORA2 Acidaminococcus sp BV3L6, a genome-scale metabolic model of Acidaminococcus sp BV3L6, version 2.01: 23 reactions and 19 genes.

reaction | equation | compartment | EC | gene rule | PMID
(R)-2,3-Dihydroxy-3-methylpentanoate:NADP+ oxidoreductase | (R)-2,3-Dihydroxy-3-methylpentanoate + NADP+ <-> (R)-3-Hydroxy-3-methyl-2-oxopentanoate + H+ + NADPH | cytosol | 1.1.1.86 | HMPREF1246_RS06800 | -
(S)-2-Aceto-2-hydroxybutanoate isomerase | (S)-2-Aceto-2-hydroxybutanoate <-> (R)-3-Hydroxy-3-methyl-2-oxopentanoate | cytosol | 1.1.1.86, 5.4.99.3 | HMPREF1246_RS06800 | -
acyl-CoA dehydrogenase (Isobutiryl-CoA) | 2 isobutyryl-CoA(4-) + O2 -> 2 2-Methylprop-2-enoyl-CoA + 2 H2O | cytosol | 1.3.8.1 | HMPREF1246_RS10420 or HMPREF1246_RS06725 or HMPREF1246_RS03990 | -
dihydroxy-acid dehydratase (2,3-dihydroxy-3-methylbutanoate) | (R)-2,3-Dihydroxy-3-methylbutanoate -> 3-methyl-2-oxobutanoate + H2O | cytosol | 4.2.1.9 | HMPREF1246_RS06815 or HMPREF1246_RS09135 or HMPREF1246_RS09155 or HMPREF1246_RS09940 or HMPREF1246_RS05610 | -
3-methyl-2-oxobutanoate synthase | 3-Carboxy-3-hydroxy-4-methylpentanoate + CoA + H+ <-> 3-methyl-2-oxobutanoate + Acetyl-CoA + H2O | cytosol | 2.3.3.13, 4.1.3.12 | HMPREF1246_RS08595 | -
Valine Transaminase | 2-Oxoglutarate + L-valine <-> 3-methyl-2-oxobutanoate + L-glutamate | cytosol | 2.6.1.42, 2.6.1.6 | HMPREF1246_RS08320 | -
Isoleucine Transaminase | 2-Oxoglutarate + L-isoleucine <-> 3-methyl-2-oxopentanoate + L-glutamate | cytosol | 2.6.1.42 | HMPREF1246_RS08320 | -
2-oxoisovalerate dehydrogenase (acylating; 3-methyl-2-oxopentanoate) | 3-methyl-2-oxopentanoate + CoA + NAD+ -> 2-methylbutanoyl-CoA(4-) + CO2 + NADH | cytosol | 1.2.1.25 | - | -
(S)-2-methylbutanoyl-CoA:oxygen 2,3-oxidoreductase | 2 2-methylbutanoyl-CoA(4-) + O2 -> 2 2-methylcrotonoyl-CoA(4-) + 2 H2O | cytosol | 1.3.8.1 | HMPREF1246_RS10420 or HMPREF1246_RS03990 or HMPREF1246_RS06725 | -
Leucine Transaminase | 2-Oxoglutarate + L-leucine <-> 4-methyl-2-oxopentanoate + L-glutamate | cytosol | 2.6.1.42, 2.6.1.6, 2.6.1.67 | HMPREF1246_RS08320 | -
2-oxoisovalerate dehydrogenase (acylating; 4-methyl-2-oxopentaoate) | 4-methyl-2-oxopentanoate + CoA + NAD+ <-> CO2 + Isovaleryl-CoA + NADH | cytosol | 1.2.1.25 | - | -
Dihydroxy-acid dehydratase (2,3-dihydroxy-3-methylpentanoate) | (R)-2,3-Dihydroxy-3-methylpentanoate -> 3-methyl-2-oxopentanoate + H2O | cytosol | 4.2.1.9 | HMPREF1246_RS09155 or HMPREF1246_RS09135 or HMPREF1246_RS06815 or HMPREF1246_RS05610 or HMPREF1246_RS09940 | -
3-isopropylmalate dehydrogenase (EC 1.1.1.85) | 3-Carboxy-2-hydroxy-4-methylpentanoate + NAD+ <-> 3-Carboxy-4-methyl-2-oxopentanoate + H+ + NADH | cytosol | 1.1.1.85 | HMPREF1246_RS08610 or HMPREF1246_RS03190 | -
2-Oxo-4-methyl-3-carboxypentanoate decarboxylation | 3-Carboxy-4-methyl-2-oxopentanoate + H+ -> 4-methyl-2-oxopentanoate + CO2 | cytosol | 1.1.1.85 | - | -
3-isopropylmalate dehydratase | 3-Carboxy-2-hydroxy-4-methylpentanoate <-> 2-Isopropylmaleate + H2O | cytosol | 4.2.1.33 | HMPREF1246_RS08605 or HMPREF1246_RS08600 or (HMPREF1246_RS08605 and HMPREF1246_RS08600) | -
2-isopropylmalate hydratase | 2-Isopropylmaleate + H2O <-> 3-Carboxy-3-hydroxy-4-methylpentanoate | cytosol | 4.2.1.33 | HMPREF1246_RS08605 or HMPREF1246_RS08600 or (HMPREF1246_RS08600 and HMPREF1246_RS08605) | -
ketol-acid reductoisomerase (2,3-dihydroxy-3-methylbutanoate) | (R)-2,3-Dihydroxy-3-methylbutanoate + NADP+ <-> (S)-2-Acetolactate + H+ + NADPH | cytosol | 1.1.1.86 | HMPREF1246_RS06800 | -
2-Acetolactate pyruvate-lyase (carboxylating) | (S)-2-Acetolactate + Thiamine diphosphate <-> Hydroxy ethyl Thiamin diphosphate + Pyruvate | cytosol | 2.2.1.6 | HMPREF1246_RS06790 and HMPREF1246_RS06795 | -
(S)-2-Aceto-2-hydroxybutanoate pyruvate-lyase (carboxylating) | 2-Oxobutanoate + Hydroxy ethyl Thiamin diphosphate <-> (S)-2-Aceto-2-hydroxybutanoate + Thiamine diphosphate | cytosol | 2.2.1.6 | HMPREF1246_RS06795 and HMPREF1246_RS06790 | -
pyruvatethiamin diphosphate acetaldehydetransferase | H+ + Pyruvate + Thiamine diphosphate -> CO2 + Hydroxy ethyl Thiamin diphosphate | cytosol | 2.2.1.6 | HMPREF1246_RS06795 and HMPREF1246_RS06790 | -
(S)-2-Acetolactate isomerase | (S)-2-Acetolactate <-> 2-Oxo-3-hydroxyisovalerate | cytosol | 5.4.99.3, 1.1.1.86 | HMPREF1246_RS06800 | -
ketol-acid reductoisomerase (2,3-dihydroxy-3-methylbutanoate) | (R)-2,3-Dihydroxy-3-methylbutanoate + NADP+ <-> 2-Oxo-3-hydroxyisovalerate + H+ + NADPH | cytosol | 1.1.1.86 | HMPREF1246_RS06800 | -
2-Methylacetyl-CoA thiolase | 2-methylacetoacetyl-CoA(4-) + CoA -> Acetyl-CoA + Propanoyl-CoA | cytosol | 2.3.1.16 | HMPREF1246_RS03985 or HMPREF1246_RS05245 | -

Genes: HMPREF1246_RS06800, HMPREF1246_RS08595, HMPREF1246_RS06795, HMPREF1246_RS06790, HMPREF1246_RS10420, HMPREF1246_RS03990, HMPREF1246_RS06725, HMPREF1246_RS06815, HMPREF1246_RS09135, HMPREF1246_RS09155, HMPREF1246_RS09940, HMPREF1246_RS05610, HMPREF1246_RS08320, HMPREF1246_RS08610, HMPREF1246_RS03190, HMPREF1246_RS08605, HMPREF1246_RS08600, HMPREF1246_RS03985, HMPREF1246_RS05245

Subsystem: Valine, leucine, and isoleucine metabolism